A KEGG organism pathway
Organism: Campylobacter jejuni subsp. doylei 269.97 (Prokaryotes > Bacteria > Campylobacterota > Campylobacter)
Projected from a reference pathway through KEGG orthologs, so not all of it need apply to this organism.

[Reaction sequence 1 (genes listed for only part of it)]
1) Tetrahydrofolate <=> 5,10-Methylenetetrahydrofolate. 5,10-Methylenetetrahydrofolate + Glycine + H2O <=> Tetrahydrofolate + L-Serine (R00945, EC 2.1.2.1). Catalysed by glycine hydroxymethyltransferase: glyA (JJD26997_1555).
2) 5,10-Methylenetetrahydrofolate <=> 5,10-Methenyltetrahydrofolate. 5,10-Methylenetetrahydrofolate + NADP+ <=> 5,10-Methenyltetrahydrofolate + NADPH (R01220, EC 1.5.1.5). Catalysed by methylenetetrahydrofolate dehydrogenase (NADP+) / methenyltetrahydrofolate cyclohydrolase: folD (JJD26997_1004).
3) 5,10-Methenyltetrahydrofolate <=> 10-Formyltetrahydrofolate. 5,10-Methenyltetrahydrofolate + H2O <=> 10-Formyltetrahydrofolate + H+ (R01655, EC 3.5.4.9). Catalysed by methylenetetrahydrofolate dehydrogenase (NADP+) / methenyltetrahydrofolate cyclohydrolase: folD.
4) 10-Formyltetrahydrofolate <=> Tetrahydrofolate. Reaction R00943. No gene is listed for this step.

[Further reactions]
- L-Methionine => S-Adenosyl-L-methionine. Orthophosphate + Diphosphate + S-Adenosyl-L-methionine <=> ATP + L-Methionine + H2O (R00177, EC 2.5.1.6). Catalysed by S-adenosylmethionine synthetase: metK (JJD26997_0626).
- 5,10-Methylenetetrahydrofolate <=> Tetrahydrofolate. 5,10-Methylenetetrahydrofolate + dUMP + NADPH + H+ <=> Tetrahydrofolate + dTMP + NADP+ (R06613, EC 2.1.1.148). Catalysed by thymidylate synthase (FAD): thyX (JJD26997_0028).
- 5,10-Methylenetetrahydrofolate => 5-Methyltetrahydrofolate. 5-Methyltetrahydrofolate + NAD+ <=> 5,10-Methylenetetrahydrofolate + NADH + H+ (R07168, EC 1.5.1.54). Catalysed by methylenetetrahydrofolate reductase (NADH): metF (JJD26997_0527).
- 5,10-Methenyltetrahydrofolate => Tetrahydrofolate. 5'-Phosphoribosylglycinamide + 5,10-Methenyltetrahydrofolate + H2O <=> 5'-Phosphoribosyl-N-formylglycinamide + Tetrahydrofolate (R04326, EC 2.1.2.2). Catalysed by phosphoribosylglycinamide formyltransferase 1: purN (JJD26997_0197).
- 10-Formyltetrahydrofolate => Tetrahydrofolate. 10-Formyltetrahydrofolate + H2O <=> Formate + Tetrahydrofolate (R00944, EC 3.5.1.10). Catalysed by formyltetrahydrofolate deformylase: purU (JJD26997_1220).
- 10-Formyltetrahydrofolate <=> Tetrahydrofolate. 10-Formyltetrahydrofolate + 5'-Phosphoribosylglycinamide <=> Tetrahydrofolate + 5'-Phosphoribosyl-N-formylglycinamide (R04325, EC 2.1.2.2). Catalysed by phosphoribosylglycinamide formyltransferase 1: purN.
- 10-Formyltetrahydrofolate <=> Tetrahydrofolate. 10-Formyltetrahydrofolate + 1-(5'-Phosphoribosyl)-5-amino-4-imidazolecarboxamide <=> Tetrahydrofolate + 1-(5'-Phosphoribosyl)-5-formamido-4-imidazolecarboxamide (R04560, EC 2.1.2.3). Catalysed by phosphoribosylaminoimidazolecarboxamide formyltransferase / IMP cyclohydrolase: purH (JJD26997_0828).

Name of this pathway: One carbon pool by folate - Campylobacter jejuni subsp. doylei 269.97
KEGG pathway cjd00670
Class: Metabolism > Metabolism of cofactors and vitamins
